One subsystem of GCA_000026225.1 (dienerlab/2026_strain_course), a genome-scale metabolic model of an organism or community that the file does not name: 5 reactions and 9 genes.

- Succinyl-CoA + L-Arginine => H+ + CoA + N2-Succinyl-L-arginine in the cytosol. succinyl-CoA:L-arginine N2-succinyltransferase (EC 2.3.1.109), encoded by CU928158_2_1232.
- 2 H2O + 2 H+ + N2-Succinyl-L-arginine => CO2 + 2 NH3 + N2-Succinyl-L-ornithine in the cytosol. N2-succinyl-L-arginine iminohydrolase (decarboxylating) (EC 3.5.3.23), encoded by CU928158_2_1234.
- 2-Oxoglutarate + N2-Succinyl-L-ornithine <=> L-Glutamate + N-Succinyl-L-glutamate 5-semialdehyde in the cytosol. N2-succinyl-L-ornithine:2-oxoglutarate 5-aminotransferase (EC 2.6.1.81), encoded by CU928158_2_1231 or CU928158_2_2876 or CU928158_2_3162 or CU928158_2_381.
- H2O + N-Succinyl-L-glutamate <=> L-Glutamate + Succinate in the cytosol. N-succinyl-L-glutamate amidohydrolase (EC 3.5.1.96), encoded by CU928158_2_1235.
- H2O + NAD + N-Succinyl-L-glutamate 5-semialdehyde <=> 2 H+ + NADH + N-Succinyl-L-glutamate in the cytosol. N-succinyl-L-glutamate 5-semialdehyde:NAD+ oxidoreductase (EC 1.2.1.71), encoded by CU928158_2_1233 or CU928158_2_382.

Genes: CU928158_2_1235, CU928158_2_1232, CU928158_2_1234, CU928158_2_1231, CU928158_2_2876, CU928158_2_3162, CU928158_2_381, CU928158_2_1233, CU928158_2_382

Subsystem: L-arginine degradation II (AST pathway)